267671.5 (emmamglass/PATHGENN): Valine, leucine and isoleucine biosynthesis
Organism: Leptospira interrogans serovar Copenhageni str. Fiocruz L1-130
18 reactions and 15 genes.
The model file names no subsystems; reactions are grouped by the subsystem or pathway that their identifiers have in BiGG, VMH, KEGG or MetaCyc, so a group may be only a fragment of its pathway.
Gene identifiers with a prefix, such as lic:LIC_11101, appear to be sequence matches in KEGG and can belong to other species.

- 2,3-Dihydroxy-3-methylvalerate → 3MOP + H2O in the cytosol. Dihydroxy-Acid Dehydratase (EC 4.2.1.9), encoded by lic:LIC_11101.
- L-Valine + Pyruvate ⇌ L-Alanine + 3-Methyl-2-oxobutanoate in the cytosol. Valine--Pyruvate Aminotransferase (EC 2.6.1.66), encoded by lis:LIL_12594 or lil:LA_0171 or lic:LIC_13336.
- H2O + Acetyl-CoA + 3-Methyl-2-oxobutanoate → CoA + H+ + 2-Isopropylmalate in the cytosol. 2-Isopropylmalate Synthase (EC 2.3.3.13, 4.1.3.12), encoded by lil:LA_2202 or lic:LIC_10409.
- 2-Isopropylmalate ⇌ 2-Isopropylmaleate + H2O in the cytosol. Isopropylmalate Isomerase (EC 4.2.1.33), encoded by lil:LA_2095 or lil:LA_2096.
- 3-Isopropylmalate ⇌ H2O + 2-Isopropylmaleate in the cytosol. Isopropylmalate Isomerase (EC 4.2.1.33), encoded by lil:LA_2095 or lil:LA_2096.
- 2 Pyruvate + H+ → CO2 + (2S)-2-hydroxy-2-methyl-3-oxobutanoate in the cytosol. (S)-2-acetolactate pyruvate-lyase (carboxylating) (EC 2.2.1.6, 4.1.3.18), encoded by lil:LA_2570 or lic:LIC_12764 or rub:GBA63_11955 or lic:LIC_11410.
- NADPH + H+ + (2S)-2-hydroxy-2-methyl-3-oxobutanoate ⇌ NADP + (2R)-2,3-dihydroxy-3-methylbutanoate in the cytosol. (R)-2,3-Dihydroxy-3-methylbutanoate:NADP+ oxidoreductase (isomerizing) (EC 1.1.1.86), encoded by lil:LA_4242.
- (2R)-2,3-dihydroxy-3-methylbutanoate → 3-Methyl-2-oxobutanoate + H2O in the cytosol. (R)-2,3-Dihydroxy-3-methylbutanoate hydro-lyase (EC 4.2.1.9), encoded by lic:LIC_11101.
- (2S)-2-hydroxy-2-methyl-3-oxobutanoate ⇌ 2-Oxo-3-hydroxyisovalerate in the cytosol. (S)-2-Acetolactate methylmutase (EC 1.1.1.86, 5.4.99.3), encoded by lil:LA_4242.
- NADP + 2,3-Dihydroxy-isovalerate ⇌ NADPH + H+ + 2-Oxo-3-hydroxyisovalerate in the cytosol. (R)-2,3-Dihydroxy-3-methylbutanoate:NADP+ oxidoreductase (EC 1.1.1.86), encoded by lil:LA_4242.
- NAD + 3-Isopropylmalate ⇌ 2-isopropyl-3-oxosuccinate + NADH + H+ in the cytosol. (2R,3S)-3-isopropylmalate:NAD+ oxidoreductase (EC 1.1.1.85), encoded by lil:LA_2152.
- NADP + 2,3-Dihydroxy-3-methylvalerate ⇌ NADPH + H+ + (R)-3-Hydroxy-3-methyl-2-oxopentanoate in the cytosol. (R)-2,3-Dihydroxy-3-methylpentanoate:NADP+ oxidoreductase (EC 1.1.1.86), encoded by lil:LA_4242.
- 2-Aceto-2-hydroxybutanoate ⇌ (R)-3-Hydroxy-3-methyl-2-oxopentanoate in the cytosol. (S)-2-Aceto-2-hydroxybutanoate:NADP+ oxidoreductase (isomerizing) (EC 1.1.1.86, 5.4.99.3), encoded by lil:LA_4242.
- H2O + Pyruvate + Acetyl-CoA → CoA + H+ + D-Citramalate in the cytosol. (R)-citramalate synthase (EC 2.3.1.182), encoded by lic:LIC_11597.
- D-Citramalate ⇌ H2O + Citraconate in the cytosol. (R)-2-Methylmalate Hydro-Lyase (EC 4.2.1.35), encoded by lil:LA_2095 or lil:LA_2096.
- Citraconate + H2O ⇌ D-erythro-3-Methylmalate in the cytosol. 2-methylmaleate hydratase, encoded by lil:LA_2095 or lil:LA_2096.
- NAD + D-erythro-3-Methylmalate → NADH + CO2 + 2-Oxobutyrate in the cytosol. (2R,3S)-3-methylmalate:NAD+ oxidoreductase (EC 1.1.1.85), encoded by lil:LA_2152.
- Pyruvate + H+ + 2-Oxobutyrate ⇌ CO2 + 2-Aceto-2-hydroxybutanoate in the cytosol. Acetolactate Synthase (EC 2.2.1.6), encoded by lil:LA_2570 or lic:LIC_12764 or rub:GBA63_11955 or lic:LIC_11410.

Genes: lic:LIC_11101, lis:LIL_12594, lil:LA_0171, lic:LIC_13336, lil:LA_2570, lic:LIC_12764, rub:GBA63_11955, lic:LIC_11410, lil:LA_2095, lil:LA_2096, lil:LA_2202, lic:LIC_10409, lil:LA_2152, lil:LA_4242, lic:LIC_11597